One subsystem of Lactobacillus fermentum strain SNUV175 (Tjmoutinho/Lactobacillus), a genome-scale metabolic model of Limosilactobacillus fermentum: 14 reactions and 3 genes.
The model file names no subsystems; reactions are grouped by the subsystem or pathway that their identifiers have in BiGG, VMH, KEGG or MetaCyc, so a group may be only a fragment of its pathway.

1. (S)-3-Hydroxyhexadecanoyl-CoA:NAD+ oxidoreductase, EC 1.1.1.211, 1.1.1.35
   NAD + (S)-3-Hydroxyhexadecanoyl-CoA <-> NADH + H+ + 3-Oxopalmitoyl-CoA  (cytosol)
   Genes: 1613_._127_._peg_._2073 or 1613_._127_._peg_._2073

2. myristoyl-CoA:acetylCoA C-myristoyltransferase, EC 2.3.1.155, 2.3.1.16
   Acetyl-CoA + Myristoyl-CoA <-> CoA + 3-Oxopalmitoyl-CoA  (cytosol)
   Genes: 1613_._127_._peg_._2083

3. Hexanoyl-CoA:acetyl-CoA C-acyltransferase, EC 2.3.1.16
   Acetyl-CoA + Hexanoyl-CoA <-> CoA + 3-Oxooctanoyl-CoA  (cytosol)
   Genes: 1613_._127_._peg_._2083

4. (S)-Hydroxyoctanoyl-CoA:NAD+ oxidoreductase, EC 1.1.1.211, 1.1.1.35
   NAD + (S)-Hydroxyoctanoyl-CoA <-> NADH + H+ + 3-Oxooctanoyl-CoA  (cytosol)
   Genes: 1613_._127_._peg_._2073 or 1613_._127_._peg_._2073

5. (S)-3-Hydroxytetradecanoyl-CoA:NAD+ oxidoreductase, EC 1.1.1.211, 1.1.1.35
   NAD + (S)-3-Hydroxytetradecanoyl-CoA <-> NADH + H+ + 3-Oxotetradecanoyl-CoA  (cytosol)
   Genes: 1613_._127_._peg_._2073 or 1613_._127_._peg_._2073

6. Lauroyl-CoA:acetyl-CoA C-acyltransferase, EC 2.3.1.16
   Acetyl-CoA + Lauroyl-CoA <-> CoA + 3-Oxotetradecanoyl-CoA  (cytosol)
   Genes: 1613_._127_._peg_._2083

7. (S)-Hydroxydecanoyl-CoA:NAD+ oxidoreductase, EC 1.1.1.211, 1.1.1.35
   NAD + (S)-Hydroxydecanoyl-CoA <-> NADH + H+ + 3-Oxodecanoyl-CoA  (cytosol)
   Genes: 1613_._127_._peg_._2073 or 1613_._127_._peg_._2073

8. Octanoyl-CoA:acetyl-CoA C-acyltransferase, EC 2.3.1.16
   Acetyl-CoA + Octanoyl-CoA <-> CoA + 3-Oxodecanoyl-CoA  (cytosol)
   Genes: 1613_._127_._peg_._2083

9. Decanoyl-CoA:acetyl-CoA C-acyltransferase, EC 2.3.1.16
   Acetyl-CoA + Decanoyl-CoA <-> CoA + 3-Oxododecanoyl-CoA  (cytosol)
   Genes: 1613_._127_._peg_._2083

10. (S)-3-Hydroxydodecanoyl-CoA:NAD+ oxidoreductase, EC 1.1.1.211, 1.1.1.35
   NAD + (S)-3-Hydroxydodecanoyl-CoA <-> NADH + H+ + 3-Oxododecanoyl-CoA  (cytosol)
   Genes: 1613_._127_._peg_._2073 or 1613_._127_._peg_._2073

11. (3S)-3-Hydroxyacyl-CoA:NAD+ oxidoreductase, EC 1.1.1.-, 1.1.1.211, 1.1.1.35
   NAD + (S)-3-Hydroxyacyl-CoA <-> NADH + H+ + 3-Oxoacyl-CoA  (cytosol)
   Genes: 1613_._127_._peg_._2073

12. (S)-Hydroxyhexanoyl-CoA:NAD+ oxidoreductase, EC 1.1.1.211, 1.1.1.35
   NAD + (S)-Hydroxyhexanoyl-CoA <-> NADH + H+ + 3-Oxohexanoyl-CoA  (cytosol)
   Genes: 1613_._127_._peg_._2073 or 1613_._127_._peg_._2073

13. butanoyl-CoA:acetyl-CoA C-butanoyltransferase, EC 2.3.1.16, 2.3.1.9
   Acetyl-CoA + Butyryl-CoA <-> CoA + 3-Oxohexanoyl-CoA  (cytosol)
   Genes: 1613_._127_._peg_._2083 or 1613_._127_._peg_._2083

14. Palmitoyl-CoA hydrolase, EC 3.1.2.2, 3.1.2.22
   H2O + Palmitoyl-CoA <-> CoA + H+ + Palmitate  (cytosol)
   Genes: 1613_._127_._peg_._1331

Genes: 1613_._127_._peg_._2073, 1613_._127_._peg_._2083, 1613_._127_._peg_._1331

Subsystem: Fatty acid elongation